Nicotinate and nicotinamide metabolism in Homo sapiens
Subsystem of blankName (saracardoso/Metabolic_Models), a genome-scale metabolic model of Homo sapiens. It holds 32 reactions and 48 genes.

reaction | equation | compartment | EC | gene rule | PMID
MAR00712 | isocitrate + NADP+ -> AKG + CO2 + NADPH | peroxisome | 1.1.1.42 | IDH1 or IDH2 | 15173171, 10521434
MAR03992 | 2 ferricytochrome B5 + NADH -> 2 ferrocytochrome B5 + H+ + NAD+ | cytosol | 1.6.2.2 | CYB5R4 or CYB5R3 or CYB5R1 or CYB5R2 or CYB5R5 | 2500149, 6841358, 7294831, 8143727 Closed in the default model.
MAR04228 | 3-hydroxyanthranilate + O2 -> 2-amino-3-carboxymuconate semialdehyde + H+ | cytosol | 1.13.11.6 | HAAO | 12007609
MAR04263 | H2O + NAD+ -> AMP + 2 H+ + nicotinamide D-ribonucleotide | cytosol | 3.6.1.22 | NUDT12 | - Closed in the default model.
MAR04259 | H2O + nicotinamide D-ribonucleotide -> H+ + NH3 + nicotinate ribonucleotide | cytosol | 3.5.1.42 | - | 7021549 Closed in the default model.
MAR04252 | H2O + nicotinate ribonucleotide -> nicotinate D-ribonucleoside + Pi | cytosol | 3.1.3.5 | ACP3 or NT5C2 or NT5C1A or NT5C3A or NT5C or NT5E or NT5C3B or RBAK or NT5C1B or NT5M or NT5C1B-RDH14 | 11690631, 17405878, 6284244, 7999131
MAR04253 | ATP + nicotinate D-ribonucleoside -> ADP + H+ + nicotinate ribonucleotide | cytosol | - | NMRK2 or NMRK1 | -
MAR04254 | H+ + nicotinate + PRPP <-> nicotinate ribonucleotide + PPi | cytosol | 2.4.2.11 | NAPRT | 17604275
MAR04257 | ATP + H+ + nicotinate ribonucleotide <-> deamido-NAD + PPi | cytosol | 2.7.7.1, 2.7.7.18 | NMNAT2 or NMNAT3 or NMNAT1 | -
MAR04255 | deamido-NAD + H2O -> AMP + 2 H+ + nicotinate ribonucleotide | cytosol | 3.6.1.22, 3.6.1.9 | NUDT12 or ENPP3 or ENPP1 | 11579996, 11946484 Closed in the default model.
MAR04260 | ATP + deamido-NAD + glutamine + H2O -> AMP + glutamate + H+ + NAD+ + PPi | cytosol | 6.3.5.1 | NADSYN1 | 11947665, 12547821, 2107886
MAR04261 | ATP + deamido-NAD + NH3 -> AMP + NAD+ + PPi | cytosol | 6.3.5.1 | NADSYN1 | - Closed in the default model.
MAR04662 | nicotinate D-ribonucleoside + Pi -> H+ + nicotinate + ribose-1-phosphate | cytosol | 2.4.2.1 | PNP | 2301, 37803
MAR08791 | H+ + nicotinamide + ribose-1-phosphate <-> nicotinamide ribonucleoside + Pi | cytosol | 2.4.2.1 | PNP | -
MAR04265 | ATP + nicotinamide ribonucleoside -> ADP + H+ + nicotinamide D-ribonucleotide | cytosol | 2.7.1.22 | NMRK2 or NMRK1 | -
MAR04262 | nicotinamide D-ribonucleotide + PPi <-> H+ + nicotinamide + PRPP | cytosol | 2.4.2.12 | NAMPT | 12555668, 1443581, 14612543, 4344987, 6176238
MAR07676 | nicotinamide + SAM -> 1-methylnicotinamide + SAH | cytosol | 2.1.1.1 | NNMT | -
MAR04251 | 2 H+ + PRPP + quinolinate -> CO2 + nicotinate ribonucleotide + PPi | cytosol | 2.4.2.19 | QPRT | 17868694 Closed in the default model.
MAR04264 | H2O + nicotinamide D-ribonucleotide -> nicotinamide ribonucleoside + Pi | cytosol | 3.1.3.5 | ACP3 or NT5C2 or NT5C1A or NT5C3A or NT5C or NT5E or NT5C3B or NT5C1B or NT5M or NT5C1B-RDH14 | - Closed in the default model.
MAR01542: Nicotinamide-Nucleotide Adenylyltransferase | ATP + H+ + nicotinamide D-ribonucleotide -> NAD+ + PPi | cytosol | 2.7.4.6 | NMNAT2 or NMNAT3 | - Closed in the default model.
MAR04267 | ATP + H+ + nicotinamide D-ribonucleotide -> NAD+ + PPi | mitochondria | 2.7.7.1 | NMNAT2 or NMNAT3 or NMNAT1 | - Closed in the default model.
MAR04269 | ATP + NAD+ -> ADP + H+ + NADP+ | cytosol | 2.7.1.23 | NADK or NADK2 | 11594753
MAR04270 | H2O + NADP+ -> NAD+ + Pi | cytosol | 3.1.3.2 | ACP3 or ACP5 or ACP4 or ACP1 or PXYLP1 or ACP6 or ACP7 | - Closed in the default model.
MAR04276 | ATP + H+ + nicotinate ribonucleotide -> deamido-NAD + PPi | nucleus | 2.7.7.1 | NMNAT1 | - Closed in the default model.
MAR04278 | ATP + deamido-NAD + NH3 -> AMP + NAD+ + PPi | nucleus | 6.3.5.1 | NADSYN1 | - Closed in the default model.
MAR07142 | H2O + NAD+ -> ADP-ribose + H+ + nicotinamide | extracellular | 3.2.2.5 | CD38 or BST1 | - Closed in the default model.
MAR07143 | H2O + NAD+ -> ADP-ribose + H+ + nicotinamide | cytosol | 3.2.2.5 | CD38 or BST1 | - Closed in the default model.
MAR07623 | [protein]-L-arginine + NAD+ -> [protein]-omega-N-(ADP-D-ribosyl)-L-arginine + H+ + nicotinamide | cytosol | 2.4.2.31 | SIRT6 or ART4 or ART1 or ART3 or ART5 | - Closed in the default model.
MAR07625 | [protein]-L-arginine + H2O + NAD+ -> [protein] + H+ + N(omega)-(ADP-D-ribosyl)-L-arginine + nicotinamide | cytosol | 2.4.2.31 | SIRT6 or ART4 or ART1 or ART3 or ART5 | - Closed in the default model.
MAR07627 | H2O + NADP+ -> ADP-ribose-2-phosphate + H+ + nicotinamide | cytosol | 3.2.2.5 | CD38 or BST1 | - Closed in the default model.
MAR08788 | H2O + NADP+ -> ADP-ribose-2-phosphate + H+ + nicotinamide | extracellular | 3.2.2.5 | CD38 or BST1 | -
MAR08790 | ATP + H+ + nicotinamide D-ribonucleotide -> NAD+ + PPi | nucleus | 2.7.7.1 | NMNAT1 | - Closed in the default model.

Genes: IDH1, IDH2, CYB5R4, CYB5R3, CYB5R1, CYB5R2, CYB5R5, HAAO, QPRT, ACP3, NT5C2, NT5C1A, NT5C3A, NT5C, NT5E, NT5C3B, RBAK, NT5C1B, NT5M, NT5C1B-RDH14, NMRK2, NMRK1, NAPRT, NUDT12, ENPP3, ENPP1, NMNAT2, NMNAT3, NMNAT1, NADSYN1, NAMPT, NADK, NADK2, ACP5, ACP4, ACP1, PXYLP1, ACP6, ACP7, PNP, CD38, BST1, SIRT6, ART4, ART1, ART3, ART5, NNMT